Pathway: Carbon fixation in photosynthetic organisms - Halobacterium sp. NMX12-1
KEGG pathway hanx00710
Organism: Halobacterium sp. NMX12-1 (Prokaryotes > Archaea > Methanobacteriota > Halobacterium)
The steps and any description are KEGG's general ones. This genome's genes are matched to them by orthology.
Only part of this genome's gene assignments is listed here.
Class: Metabolism > Energy metabolism

## CAM (Crassulacean acid metabolism), dark (module M00168, complete in this genome)
(1) Phosphoenolpyruvate + CO2 => Oxaloacetate. Orthophosphate + Oxaloacetate <=> H2O + Phosphoenolpyruvate + CO2 (R00345, EC 4.1.1.31). Catalysed by phosphoenolpyruvate carboxylase: ppc (ABSL23_09565), ppc (ABSL23_16695).
(2) Oxaloacetate => (S)-Malate. (S)-Malate + NAD+ <=> Oxaloacetate + NADH + H+ (R00342, EC 1.1.1.37). Catalysed by malate dehydrogenase: mdh (ABSL23_04655).

## Further reactions
3-Phospho-D-glycerate => 3-Phospho-D-glyceroyl phosphate. ATP + 3-Phospho-D-glycerate <=> ADP + 3-Phospho-D-glyceroyl phosphate (R01512, EC 2.7.2.3). Catalysed by phosphoglycerate kinase: pgk (ABSL23_12510).
D-Glyceraldehyde 3-phosphate <=> Glycerone phosphate (R01015, EC 5.3.1.1). Catalysed by triosephosphate isomerase (TIM): tpiA (ABSL23_10905).
D-Ribose 5-phosphate <=> D-Ribulose 5-phosphate (R01056, EC 5.3.1.6). Catalysed by ribose 5-phosphate isomerase A: rpiA (ABSL23_04375).

## Modules complete in this genome
CAM (Crassulacean acid metabolism), dark (M00168)
